Naphthalene degradation - Marinobacter sp. NP-4(2019)
KEGG pathway manp00626
Organism: Marinobacter sp. NP-4(2019) (Prokaryotes > Bacteria > other Gammaproteobacteria > Marinobacter)
Projected from a reference pathway through KEGG orthologs, so not all of it need apply to this organism.
Class: Metabolism > Xenobiotics biodegradation and metabolism

## Reactions
  1-Hydroxymethylnaphthalene => 1-Naphthaldehyde. 1-Hydroxymethylnaphthalene + NAD+ <=> 1-Naphthaldehyde + NADH + H+ (R06917, EC 1.1.1.1). Catalysed by alcohol dehydrogenase: EHN06_08560; S-(hydroxymethyl)glutathione dehydrogenase / alcohol dehydrogenase: EHN06_01950, EHN06_01995.
  (2-Naphthyl)methanol => 2-Naphthaldehyde. (2-Naphthyl)methanol + NAD+ <=> 2-Naphthaldehyde + NADH + H+ (R06927, EC 1.1.1.1). Catalysed by alcohol dehydrogenase: EHN06_08560; S-(hydroxymethyl)glutathione dehydrogenase / alcohol dehydrogenase: EHN06_01950, EHN06_01995.
